Folate metabolism in Acinetobacter baumannii AB 1649 8
Subsystem of AGORA2 Acinetobacter baumannii AB 1649 8, a genome-scale metabolic model of Acinetobacter baumannii AB 1649 8, version 2.01. It holds 24 reactions and 21 genes.

1. 4-amino-4-deoxychorismate synthase (ADCS), EC 2.6.1.85
   chorismate + L-glutamine -> 4-amino-4-deoxychorismate + L-glutamate  (cytosol)
   Genes: 1221249.3.1738_22.peg or 1221249.3.2158_21.peg

2. 4-aminobenzoate synthase (ADCL), EC 4.1.3.38
   4-amino-4-deoxychorismate -> 4-Aminobenzoate + H+ + Pyruvate  (cytosol)
   Genes: 1221249.3.891.peg

3. dihydropteroate synthase (DHPS), EC 2.5.1.15
   2-Amino-4-hydroxy-6-hydroxymethyl-7,8-dihydropteridine + 4-Aminobenzoate -> Dihydropteroate + H2O  (cytosol)
   Genes: B745_RS0116385

4. dihydrofolate synthase (DHFS), EC 6.3.2.12
   ATP + Dihydropteroate + L-glutamate -> ADP + 7,8-Dihydrofolate + H+ + phosphate  (cytosol)
   Genes: 1221249.3.1530_11_19.peg

5. dihydrofolate reductase (DHFOR2), EC 1.5.1.3
   7,8-Dihydrofolate + NADP+ <-> Folate + NADPH  (cytosol)
   Genes: B745_RS0104165

6. Dihydrofolate Reductase (DHFR), EC 1.5.1.3
   7,8-Dihydrofolate + H+ + NADPH <-> NADP+ + 5,6,7,8-Tetrahydrofolate  (cytosol)
   Genes: 1221249.3.3528_12.peg or 1221249.3.784_12.peg

7. TetrahydrofolateL-glutamate gamma-ligase (ADP-forming) (FPGS_tm), EC 6.3.2.17
   ATP + L-glutamate + 5,6,7,8-Tetrahydrofolate -> ADP + H+ + phosphate + Tetrahydrofolyl-[Glu](2)  (cytosol)
   Genes: 1221249.3.1530_11_19.peg

8. dihydropteroate synthase (FOLD3), EC 2.5.1.15
   2-Amino-4-hydroxy-6-hydroxymethyl-7,8-dihydropteridine diphosphate + 4-Aminobenzoate -> Dihydropteroate + Diphosphate  (cytosol)
   Genes: 1221249.3.3183.peg

9. Folylpolyglutamate Synthetase (10Fthf) (FPGS7), EC 6.3.2.17
   10-Formyltetrahydrofolate + ATP + 4 L-glutamate -> 10-formyltetrahydrofolate-[Glu](5) + ADP + 3 H2O + H+ + phosphate  (cytosol)
   Genes: B745_RS0107910 and B745_RS0107910

10. alkaline phosphatase (Dihydroneopterin) (AKP1), EC 3.1.3.1
   7,8-dihydroneopterin 3-triphosphate(4-) + 3 H2O -> Dihydroneopterin + 2 H+ + 3 phosphate  (cytosol)
   Genes: B745_RS0101110

11. dihydroneopterin aldolase (DHNPA), EC 4.1.2.25
   Dihydroneopterin -> 2-Amino-4-hydroxy-6-hydroxymethyl-7,8-dihydropteridine + glycolaldehyde  (cytosol)
   Genes: 1221249.3.1919_7.peg

12. 2-amino-4-hydroxy-6-hydroxymethyldihydropteridine diphosphokinase (HPPK), EC 2.7.6.3
   2-Amino-4-hydroxy-6-hydroxymethyl-7,8-dihydropteridine + ATP -> 2-Amino-4-hydroxy-6-hydroxymethyl-7,8-dihydropteridine diphosphate + AMP + H+  (cytosol)
   Genes: 1221249.3.1920.peg or 1221249.3.2758.peg

13. Meso-diaminopimelate D-dehydrogenase (DAPMDH), EC 1.4.1.16
   meso-2,6-Diaminoheptanedioate + H2O + NADP+ <-> H+ + L-2-Amino-6-oxopimelate + NADPH + Ammonium  (cytosol)
   Genes: 1221249.3.821.peg

14. Dihydroneopterin triphosphate pyrophosphatase (DNTPPA), EC 3.6.1.-
   7,8-dihydroneopterin 3-triphosphate(4-) + H2O -> Dihydroneopterin monophosphate + H+ + Diphosphate  (cytosol)

15. Dihydroneopterin monophosphate dephosphorylase (DNMPPA), EC 3.6.1.-
   Dihydroneopterin monophosphate + H2O -> Dihydroneopterin + phosphate  (cytosol)

16. 5-Formethyltetrahydrofolate Cyclo-Ligase (FTHFCL), EC 6.3.3.2
   5-formyltetrahydrofolate(2-) + ATP -> ADP + 5,10-Methenyltetrahydrofolate + phosphate  (cytosol)
   Genes: B745_RS0111425

17. Methenyltetrahydrofolate Cyclohydrolase (MTHFC), EC 3.5.4.9
   H2O + 5,10-Methenyltetrahydrofolate <-> 10-Formyltetrahydrofolate + H+  (cytosol)
   Genes: B745_RS0105570 and B745_RS0105570

18. formyltetrahydrofolate deformylase (FTHFD), EC 3.5.1.10
   10-Formyltetrahydrofolate + H2O -> Formate + H+ + 5,6,7,8-Tetrahydrofolate  (cytosol)
   Genes: B745_RS0104195

19. Methylenetetrahydrofolate Dehydrogenase (NADP) (MTHFD), EC 1.5.1.5
   5,10-Methylenetetrahydrofolate + NADP+ <-> 5,10-Methenyltetrahydrofolate + NADPH  (cytosol)
   Genes: B745_RS0105570 and B745_RS0105570

20. methylenetetrahydrofolate reductase NADPH2 (METFR), EC 1.5.1.20
   5-Methyltetrahydrofolate + NADP+ <-> 2 H+ + 5,10-Methylenetetrahydrofolate + NADPH  (cytosol)
   Genes: B745_RS0110165 or B745_RS0111170

21. GTP 7, 8-8, 9-Dihydrolase (r0120), EC 3.5.4.16
   GTP + H2O -> Formamidopyrimidine nucleoside triphosphate  (cytosol)
   Genes: B745_RS0111040

22. Formamidopyrimidine Nucleoside Triphosphate 7, 8-8, 9-Dihydrolase (r0775), EC 3.5.4.16
   Formamidopyrimidine nucleoside triphosphate + H2O -> 2,5-Diaminopyrimidine nucleoside triphosphate + Formate + H+  (cytosol)
   Genes: B745_RS0111040

23. GTP 7, 8-8, 9-Dihydrolase (r0777), EC 3.5.4.16
   2,5-Diaminopyrimidine nucleoside triphosphate -> 2,5-Diamino-6-(5-triphosphoryl-3,4-trihydroxy-2-oxopentyl)- amino-4-oxopyrimidine  (cytosol)
   Genes: B745_RS0111040

24. 2-Amino-4-Hydroxy-6- (Erythro-1, 2, 3-Trihydroxypropyl) Dihydropteridine Triphosphate 7, 8-8, 9-Dihydrolase (r0708), EC 3.5.4.16
   7,8-dihydroneopterin 3-triphosphate(4-) + H2O -> 2,5-Diamino-6-(5-triphosphoryl-3,4-trihydroxy-2-oxopentyl)- amino-4-oxopyrimidine  (cytosol)
   Genes: B745_RS0111040

Genes: 1221249.3.891.peg, 1221249.3.1738_22.peg, 1221249.3.2158_21.peg, B745_RS0101110, 1221249.3.821.peg, B745_RS0104165, 1221249.3.3528_12.peg, 1221249.3.784_12.peg, 1221249.3.1530_11_19.peg, 1221249.3.1919_7.peg, B745_RS0116385, 1221249.3.3183.peg, B745_RS0107910, B745_RS0111425, B745_RS0104195, 1221249.3.1920.peg, 1221249.3.2758.peg, B745_RS0110165, B745_RS0111170, B745_RS0105570, B745_RS0111040